bin_219 (David-Lee86/min-com-choc): L-valine biosynthesis
Organism: an organism or community that the file does not name
4 reactions and 8 genes.

1. (S)-2-acetolactate pyruvate-lyase (carboxylating) (ACETOLACTSYN-RXN)
   H+ + 2 pyruvate -> (S)-2-acetolactate + CO2  (cytosol)
   Genes: (bin_219_contig25_982_1440_-) or (bin_219_contig44_100_1614_+) or (bin_219_contig44_1684_2142_+) or (bin_219_contig25_1510_3303_-)

2. (R)-2,3-Dihydroxy-3-methylbutanoate:NADP+ oxidoreductase (isomerizing) (ACETOLACTREDUCTOISOM-RXN)
   (S)-2-acetolactate + NADPH + H+ -> (2R)-2,3-dihydroxy-3-methylbutanoate + NADP+  (cytosol)
   Genes: (bin_219_contig44_2260_3162_+) or (bin_219_contig25_2_982_-)

3. (R)-2,3-Dihydroxy-3-methylbutanoate hydro-lyase (DIHYDROXYISOVALDEHYDRAT-RXN)
   (2R)-2,3-dihydroxy-3-methylbutanoate -> 3-methyl-2-oxobutanoate + H2O  (cytosol)
   Genes: bin_219_contig12_60315_62171_+

4. L-Valine:2-oxoglutarate aminotransferase (BRANCHED-CHAINAMINOTRANSFERVAL-RXN)
   L-valine + 2-oxoglutarate <-> L-glutamate + 3-methyl-2-oxobutanoate  (cytosol)
   Genes: bin_219_contig24_6837_7664_+